One subsystem of Serinicoccus-marinus (paromita98/RECONSTRUCTION-OF-GENOME-SCALE-METABOLIC-MODEL), a genome-scale metabolic model of Serinicoccus marinus: 7 reactions and 3 genes.

1. Ferrocytochrome-c:oxygen oxidoreductase, EC 1.9.3.1
   4 H+ + O2 + 4 Cytochrome c2+ => 2 H2O + 4 Cytochrome c3+  (cytosol)
   Genes: NZ_CP043808_1_1110641_1111429 and NZ_CP043808_1_1111501_1113207

2. fumarate reductase, EC 1.3.5.1
   Fumarate + Menaquinol 8 => Succinate + Menaquinone 8  (cytosol)
   Genes: NZ_CP043808_1_520399_521127

3. fumarate reductase complex (i.e. FRD, involved in anaerobic respiration, repressed in aerobic respiration), EC 1.3.5.1
   Succinate + Ubiquinone-8 => Fumarate + Ubiquinol-8  (cytosol)

4. fumarate reductase, EC 1.3.5.1
   Fumarate + 2-Demethylmenaquinol 8 => Succinate + 2-Demethylmenaquinone 8  (cytosol)
   Genes: NZ_CP043808_1_520399_521127

5. Succinic dehydrogenase, EC 1.3.5.1
   Succinate + Ubiquinone-6 => Fumarate + Ubiquinol-6  (cytosol)

6. succinate dehydrogenase (menaquinol 7:0 proton), EC 1.3.5.1
   Fumarate [cytosol] + mql7 [extracellular space] <=> Succinate [cytosol] + Menaquinone 7 [extracellular space]
   Genes: NZ_CP043808_1_520399_521127

7. succinate dehydrogenase (methylmenaquinol 7: 0proton), EC 1.3.5.1
   Fumarate [cytosol] + methymenaquinol 7 [extracellular space] => Succinate [cytosol] + methylmenaquinone 7 [extracellular space]
   Genes: NZ_CP043808_1_520399_521127

Subsystem: succinate to chytochrome c oxidase via cytochrome c6